Primary bile acid biosynthesis in Gardnerella vaginalis
Subsystem of 2702.172 (emmamglass/Gardnerella_Pangenome), a genome-scale metabolic model of Gardnerella vaginalis. It holds 4 reactions and 1 gene.
The model file names no subsystems; reactions are grouped by the subsystem or pathway that their identifiers have in BiGG, VMH, KEGG or MetaCyc, so a group may be only a fragment of its pathway.
Gene identifiers with a prefix, such as metg:HT051_02635, appear to be sequence matches in KEGG and can belong to other species.

1. Glycochenodeoxycholate amidohydrolase (rxn02795_c), EC 3.5.1.24
   Glycochenodeoxycholate + H2O ⇌ Glycine + Chenodiol  (cytosol)
   Genes: metg:HT051_02635

2. Glycocholate amidohydrolase (rxn04068_c), EC 3.5.1.24
   Glycocholate + H2O ⇌ Cholate + Glycine  (cytosol)
   Genes: metg:HT051_02635

3. Taurocholate amidohydrolase (rxn02015_c), EC 3.5.1.24
   Taurocholate + H2O ⇌ Taurine + Cholate  (cytosol)
   Genes: metg:HT051_02635

4. chenodeoxycholoyltaurine amidohydrolase (rxn02796_c), EC 3.5.1.24, 3.5.1.74
   Taurochenodeoxycholate + H2O ⇌ Taurine + Chenodiol  (cytosol)
   Genes: metg:HT051_02635